One subsystem of Gut microbiome atlas model msp_0065, a genome-scale metabolic model of [Ruminococcus] sp. CAG:17 / Blautia sp. 2789STDY5608880 (metagenomic species pangenome msp_0065): 6 reactions.
The model file names no subsystems; reactions are grouped by the subsystem or pathway that their identifiers have in BiGG, VMH, KEGG or MetaCyc, so a group may be only a fragment of its pathway.

reaction | equation | compartment | EC | gene rule | PMID
butyraldehyde:NAD+ oxidoreductase (CoA-acetylating) | NAD + CoA + Butanal => NADH + H+ + Butyryl-CoA | cytosol | 1.2.1.10, 1.2.1.57 | - | -
4-Hydroxybutanoate:NAD+ oxidoreductase | NADH + H+ + 4-Oxobutanoate => NAD + 4-Hydroxybutanoate | cytosol | 1.1.1.61 | - | -
acetyl-CoA: 4-hydroxybutanoate CoA transferase | Acetyl-CoA + 4-Hydroxybutanoate <=> Acetate + 4-Hydroxybutyryl-CoA | cytosol | 2.8.3.- | - | -
4-hydroxybutyryl-CoA dehydratase | 4-Hydroxybutyryl-CoA <=> H2O + 3-Butenoyl-CoA | cytosol | 4.2.1.120 | - | -
Vinylacetyl-CoA delta3-delta2-isomerase | 3-Butenoyl-CoA <=> Crotonyl-CoA | cytosol | 5.3.3.3 | - | -
3-Butyn-1-al:NAD+ oxidoreductase | H2O + NAD + 3-Butyn-1-al => NADH + 2 H+ + 3-Butynoate | cytosol | 1.2.1.3 | - | -

Subsystem: Butanoate metabolism